AGORA2 Mobiluncus curtisii ATCC 43063: Drug metabolism
Organism: Mobiluncus curtisii ATCC 43063
3 reactions and 1 gene.
Reactions are grouped by the subsystem they have in other AGORA2 strains.

reaction | equation | compartment | EC | gene rule | PMID
CAP_NR: Chloramphenicol Microbiota nitroreduction | Chloramphenicol + H+ + NADPH <=> H2O + NADP+ + Nitrosochloramphenicol | cytoplasm | - | 548479.6.1259.peg | -
CZP_NR: Clonazepam Microbiota nitroreduction | Clonazepam + 3 H+ + 3 NADPH <=> 7-Aminoclonazepam + 2 H2O + 3 NADP+ | cytoplasm | - | 548479.6.1259.peg | -
NZP_NR: Nitrazepam Microbiota nitroreduction | 3 H+ + 3 NADPH + Nitrazepam, Benzalin, Neozepam <=> 7-Amino Nitrozepam + 2 H2O + 3 NADP+ | cytoplasm | - | 548479.6.1259.peg | -